AGORA2 Escherichia coli MP021017 11, a genome-scale metabolic model of Escherichia coli MP021017 11: subsystems with one or two reactions

Zeatin biosynthesis
- ATP + Dimethylallyl diphosphate + H+ <-> Isopentenyladenosine-5-triphosphate + Diphosphate in the cytosol. 2-Isopentenyl-diphosphate:ATP delta2-isopentenyltransferase, encoded by WP_001693232.1 or ECMP02101711_RS06325.
- ADP + Dimethylallyl diphosphate + H+ <-> Isopnetenyladenosine-5-diphosphate + Diphosphate in the cytosol. 2-Isopentenyl-diphosphate:ADP delta2-isopentenyltransferase, encoded by ECMP02101711_RS06325 or WP_001693232.1.

Toluene degradation
- (Hydroxymethylphenyl)succinyl-CoA + NAD+ <-> Benzoylsuccinyl-CoA + H+ + NADH in the cytosol. (3S)-3-Hydroxyacyl-CoA:NAD+ oxidoreductase, encoded by ECMP02101711_RS02980 or ECMP02101711_RS10890.
- 4-Methylmuconolactone <-> 3-Methylmuconolactone in the cytosol. 4-Carboxymethyl-4-methylbut-2-en-1,4-olide methylmutase, encoded by WP_001295318.1.

Carbon fixation pathways in prokaryotes
- 3-hydroxypropanoyl-CoA(4-) <-> H2O + acryloyl-CoA(4-) in the cytosol. 3-Hydroxypropionyl-CoA hydro-lyase, encoded by (ECMP02101711_RS10890 or ECMP02101711_RS02980) or (ECMP02101711_RS13365 or WP_001692831.1).

Glycine, serine and threonine metabolism
- 2-Aminobut-2-enoate + H2O <-> 2-Oxobutanoate + Ammonium in the cytosol. 2-Aminobut-2-enoate aminohydrolase (spontaneous), encoded by ECMP02101711_RS12860.

Ether lipid metabolism
- Acyl coenzyme A + 1-Alkenylglycerophosphocholine <-> Choline plasmalogen + CoA + H+ in the cytosol. Acyl-CoA:1-O-alk-1-enyl-glycero-3-phosphocholine 2-O-acyltransferase, encoded by WP_001693301.1.

Atrazine degradation
- Biuret + H2O <-> Allophanate + Ammonium in the cytosol. biuret amidohydrolase, encoded by ECMP02101711_RS05860 or WP_000114984.1.
- Biuret + H2O + H+ <-> CO2 + Ammonium + Urea in the cytosol. Biuret amidohydrolase, encoded by ECMP02101711_RS05860 or WP_000114984.1.

Transport, extracellular
- Benzamide [extracellular space] <-> Benzamide [periplasm]. Benzamide diffusion extracellular to periplasm, no gene assigned.

C5-branched dibasic acid metabolism
- (3S)-Citryl-CoA <-> Acetyl-CoA + H+ + Oxaloacetate in the cytosol. (3S)-citryl-CoA oxaloacetate-lyase (acetyl-CoA-forming), encoded by WP_000478709.1 or ECMP02101711_RS17230.

Steroid metabolism
- 25(S)-trihydroxycoprostanoyl-CoA + NAD+ <-> 3a,7a-Dihydroxy-5b-24-oxocholestanoyl-CoA + H+ + NADH in the cytosol. 3alpha,7alpha,24-trihydroxy-5beta-cholestanoyl-CoA oxidoreductase (NAD), encoded by ECMP02101711_RS02980 or ECMP02101711_RS10890.
- 11-deoxycorticosterone <-> 20-Hydroxy-3-oxopregn-4-en-21-al in the cytosol. 11-Deoxycorticosterone ketol-isomerase, encoded by ECMP02101711_RS08445 or WP_000724153.1.

Biosynthesis of siderophore group nonribosomal peptides
- H2O + Isochorismate -> 2,3-Dihydro-2,3-dihydroxybenzoate + Pyruvate in the cytosol. isochorismatase (EC 3.3.2.1), encoded by ECMP02101711_RS19855 or WP_001645054.1.
- 2,3-Dihydro-2,3-dihydroxybenzoate + NAD+ <-> 2,3-Dihydroxybenzoate + H+ + NADH in the cytosol. 2,3-dihydro-2,3-dihydroxybenzoate dehydrogenase (EC 1.3.1.28), encoded by ECMP02101711_RS19850.

Nicotine degradation
- 2,3-Dimethylmalate <-> Propionate + Pyruvate in the cytosol. 2,3-Dimethylmalate pyruvate-lyase, encoded by WP_000639996.1.

Diterpenoid biosynthesis
- 2-Oxoglutarate + Gibberellin A9 + O2 <-> CO2 + Gibberellin A4 + Succinate in the cytosol. (Gibberellin-9),2-oxoglutarate:oxygen oxidoreductase (3beta-hydroxylating), encoded by WP_000004049.1.
- 2-Oxoglutarate + Gibberellin 20 + O2 -> CO2 + Gibberellin 1 + Succinate in the cytosol. (Gibberellin-20),2-oxoglutarate:oxygen oxidoreductase (3beta-hydroxylating), encoded by WP_000004049.1.

Heparan sulfate degradation
- H2O + Lactulose -> D-Fructose + D-Galactose in the cytosol. B-galactosidase (Lactulose), encoded by 1116065.3.370_12.peg.

tRNA Charging
- L-Glutamyl-tRNA(Glu) + H+ + NADPH -> L-Glutamate 1-semialdehyde + NADP+ + tRNA (Glu) in the cytosol. glutamyl-tRNA reductase (EC 1.2.1.70), encoded by WP_001409174.1 or ECMP02101711_RS16730.
- ATP + L-glutamate + tRNA (Glu) -> AMP + L-Glutamyl-tRNA(Glu) + Diphosphate in the cytosol. Glutamyl-tRNA synthetase (EC 6.1.1.17), encoded by ECMP02101711_RS10680.

Glycosphingolipid metabolism
- gibberellin A1(1-) + H2O -> GA2 + D-Galactose in the cytosol. Beta-Galactosidase (EC 3.2.1.23), encoded by ECMP02101711_RS21025.

Arachidonic acid metabolism
- 5(S)-HPETE(1-) + 2 Reduced glutathione -> 5(S)-HETE + Oxidized glutathione + H2O in the cytosol. Glutathione Peroxidase (EC 1.11.1.9), encoded by WP_001410020.1 or ECMP02101711_RS14280.

Bile acid synthesis
- 3a,7a-Dihydroxy-5b-24-oxocholestanoyl-CoA + CoA -> chenodeoxycholoyl coenzyme a + Propanoyl-CoA in the cytosol. Propanoyl Coenzyme A C-Acyltransferase cytosolic, encoded by WP_001408403.1 or ECMP02101711_RS21035.
- NAD+ + 5beta-cholestane-3alpha,7alpha,26-triol <-> H+ + NADH + 3alpha,7alpha-dihydroxy-5beta-cholestan-26-al in the cytosol. Alcohol Dehydrogenase Bile Acid Biosynthesis, encoded by ECMP02101711_RS21120 or ECMP02101711_RS16590 or WP_000855625.1 or WP_001058802.1 or ECMP02101711_RS04380 or ECMP02101711_RS15490 or ECMP02101711_RS00970.

Taurine and hypotaurine metabolism
- L-cysteate(1-) + H+ -> CO2 + Taurine in the cytosol. 3-Sulfoalanine Carboxy-Lyase (EC 4.1.1.15, 4.1.1.29), encoded by WP_001295380.1 or WP_001693391.1.
- L-arginine + Taurine <-> Ornithine + Taurocyamine in the cytosol. L-arginine:taurine amidinotransferase, encoded by ECMP02101711_RS02480 or ECMP02101711_RS22220 or ECMP02101711_RS18690 or WP_001410759.1 or ECMP02101711_RS10360 or WP_000130189.1.

Histone phosphorylation
- Protein serine <-> [Protein]-D-serine in the cytosol. [Protein]-L-serine epimerase, encoded by ECMP02101711_RS02375 or WP_000201820.1.
- ATP + Protein histidine -> ADP + H+ + Protein N-pros-phosphohistidine in the cytosol. ATP:protein-L-histidine N(pi)-phosphotransferase, encoded by WP_001399155.1 or ECMP02101711_RS11125 or ECMP02101711_RS06640.

Limonene and pinene degradation
- cis-2-Methyl-5-isopropylhexa-2,5-dienal + H2O + NAD+ <-> cis-2-Methyl-5-isopropylhexa-2,5-dienoic acid + 2 H+ + NADH in the cytosol. cis-2-Methyl-5-isopropylhexa-2,5-dienal dehydrogenase, encoded by WP_001410637.1 or WP_001375360.1 or ECMP02101711_RS05155.
- H2O + NAD+ + trans-2-Methyl-5-isopropylhexa-2,5-dienal <-> 2 H+ + NADH + trans-2-Methyl-5-isopropylhexa-2,5-dienoic acid in the cytosol. trans-2-Methyl-5-isopropylhexa-2,5-dienal dehydrogenase, encoded by ECMP02101711_RS05155 or WP_001375360.1 or WP_001410637.1.

Naphthalene degradation
- 2-Methylnaphthalene + Fumarate -> Naphthyl-2-methyl-succinic acid in the cytosol. Spore photoproduct lyase (EC 4.1.99.-), encoded by WP_001411280.1.
- Naphthyl-2-methyl-succinic acid + Succinyl-CoA <-> Naphthyl-2-methyl-succinyl-CoA + Succinate in the cytosol. Acetyl-CoA:acetoacetyl-CoA transferase, alpha subunit (EC 2.8.3.8) (EC 2.8.3.-), encoded by (ECMP02101711_RS14370 or ECMP02101711_RS11465) and (ECMP02101711_RS14370 or ECMP02101711_RS11460).

D-Arginine and D-ornithine metabolism
- Ornithine <-> D-ornithinium(1+) in the cytosol. Ornithine racemase, encoded by ECMP02101711_RS10890 or ECMP02101711_RS02980.

Cyanoamino acid metabolism
- (Z)-Phenylacetaldehyde oxime <-> Benzyl cyanide + H2O in the cytosol. (Z)-phenylacetaldehyde-oxime hydro-lyase, encoded by ECMP02101711_RS02015 or WP_001686823.1 or WP_001412042.1 or WP_001684836.1 or ECMP02101711_RS16880.

CoA catabolism
- H2O + pantetheine -> cysteaminium + (R)-Pantothenate in the cytosol. (R)-Pantetheine Amidohydrolase (EC 3.5.1.92), encoded by ECMP02101711_RS13895 or WP_000368508.1.
- N-[(R)-pantothenoyl]-L-cysteinate + ATP <-> N-((R)-4-Phosphopantothenoyl)-L-cysteine + ADP + H+ in the cytosol. ATP:Pantothenate 4-Phosphotransferase (EC 2.7.1.33), encoded by ECMP02101711_RS00535.

Oxidative phosphorylation
- H2O + Diphosphate -> H+ + 2 phosphate in the cytosol. Inorganic Diphosphatase (EC 3.6.1.1), encoded by (ECMP02101711_RS01140 or WP_000055072.1) or WP_000917126.1.

Lipoate metabolism
- ATP + Lipoate <-> lipoyl-AMP(1-) + Diphosphate in the cytosol. RE1944 (EC 2.3.1.65), encoded by ECMP02101711_RS22335 or ECMP02101711_RS22340.

Carbon fixation in photosynthetic organisms
- H2O + Sedoheptulose 1,7-bisphosphate -> phosphate + Sedoheptulose 7-phosphate in the cytosol. Sedoheptulose 1,7-bisphosphate 1-phosphohydrolase, encoded by ECMP02101711_RS12420.

Isoquinoline alkaloid biosynthesis
- S-Adenosyl-L-methionine + Phospholipid olefinic fatty acid <-> S-Adenosyl-L-homocysteine + H+ + Phospholipid methylene fatty acid in the cytosol. S-Adenosyl-L-methionine:unsaturated-phospholipid methyltransferase, encoded by ECMP02101711_RS03035.

Selenoamino acid metabolism
- H2O + Se-Adenosylselenohomocysteine -> Adenosine + Selenohomocysteine in the cytosol. Se-Adenosylselenohomocysteine Hydrolase (EC 3.3.1.1), encoded by WP_001645054.1.
- ATP + H2O + Selenide -> AMP + phosphate + Selenophosphate in the cytosol. Selenophosphate Synthase (EC 2.7.9.3), encoded by ECMP02101711_RS13795 or (WP_001297658.1 or WP_000371928.1).